Generated by homology with MetaCyc database (JunGeng/Microbiota-D3): thiamine salvage IV (yeast)
Organism: Coprobacillus cateniformis
4 reactions and 2 genes.

reaction | equation | compartment | EC | gene rule | PMID
THIAZOLSYN3-RXN: hydroxyethylthiazole kinase | ATP + 5-(2-hydroxyethyl)-4-methylthiazole → ADP + H+ + 4-methyl-5-(2-phosphooxyethyl)thiazole | system | 2.7.1.50 | WP_054325169.1 | -
THI-P-SYN-RXN: TMP diphosphorylase;thiamine-phosphate diphosphorylase;thiamine monophosphate pyrophosphorylase;thiamine phosphate synthase | 4-amino-2-methyl-5-(diphosphooxymethyl)pyrimidine + H+ + 4-methyl-5-(2-phosphooxyethyl)thiazole → diphosphate + thiamine phosphate | system | 2.5.1.3 | WP_117769024.1 | -
OHMETPYRKIN-RXN: HMP kinase;4-amino-2-methyl-5-hydroxymethylpyrimidine kinase;hydroxymethylpyrimidine (HMP) kinase | ATP + 4-amino-2-methyl-5-pyrimidinemethanol → ADP + 4-amino-2-methyl-5-(phosphooxymethyl)pyrimidine + H+ | system | 2.7.1.49 | WP_117769024.1 | -
PYRIMSYN3-RXN: 4-amino-2-methyl-5-phosphomethylpyrimidine kinase;HMP-P kinase;4-amino-2-methyl-5-hydroxymethylpyrimidine phosphate kinase;hydroxymethylpyrimidine phosphate (HMP-P) kinase | 4-amino-2-methyl-5-(phosphooxymethyl)pyrimidine + ATP → ADP + 4-amino-2-methyl-5-(diphosphooxymethyl)pyrimidine | system | 2.7.4.7 | WP_117769024.1 | -